Seed224308_1_SEED_model: B. subtilis (wbryant/incognito): superpathway of chorismate metabolism
Organism: an organism or community that the file does not name
3 reactions and 4 genes.
The model file names no subsystems; reactions are grouped by the subsystem or pathway that their identifiers have in BiGG, VMH, KEGG or MetaCyc, so a group may be only a fragment of its pathway.

- 2,3-Dihydroxybenzoate + H+ + ATP <-> (2,3-Dihydroxybenzoyl)adenylate + PPi in the cytosol. ATP:2,3-dihydroxybenzoate adenylyltransferase (EC 2.7.7.58), encoded by Bsu3195.
- H2O + GTP -> H+ + 7,8-Dihydroneopterin 3'-triphosphate + Formate in the cytosol. GTP 7,8-8,9-dihydrolase (EC 3.5.4.16), encoded by Bsu2277 or Bsu0335.
- H+ + 1-4-Dihydroxy-2-naphthoate + Farnesylfarnesylgeraniol -> CO2 + PPi + 2-Demethylmenaquinol 8 in the cytosol. 1,4-dihydroxy-2-naphthoate octaprenyltransferase (EC 2.5.1.74), encoded by Bsu3845.